MetaCyc:pentose phosphate pathway (oxidative branch) I in Arabidopsis thaliana
Subsystem of Model Exported from COBRA Toolbox (emilpaulitz/PCM), a genome-scale metabolic model of Arabidopsis thaliana. It holds 4 reactions and 6 genes.

reaction | equation | compartment | EC | gene rule | PMID
R00835: D-glucose-6-phosphate:NADP+ 1-oxidoreductase | Nicotinamide adenine dinucleotide phosphate + D-Glucose 6-phosphate => Nicotinamide adenine dinucleotide phosphate - reduced + 3 H+, proton + Glucono-delta-lactone-6-phosphate | chloroplast | 1.1.1.49 | LOC100304292 or lcl_NC_050096.1_prot_NP_001169871.1_2705 or lcl_NC_050105.1_prot_NP_001352992.1_1941 | -
6PGL_h: 6-Phosphogluconolactonase | H2O, water + Glucono-delta-lactone-6-phosphate => H+, proton + 6-Phospho-D-gluconate | chloroplast | 3.1.1.31 | LOC100285593 or LOC100285843 | -
6PGDHNAD_h: 6PG dehydrogenase | Nicotinamide adenine dinucleotide + 6-Phospho-D-gluconate <=> Nicotinamide adenine dinucleotide - reduced + CO2, carbon dioxide + Ribulose 5-phosphate | chloroplast | 1.1.1.44 | LOC100856973 | -
6PGDHNADP_h: 6PG dehydrogenase | Nicotinamide adenine dinucleotide phosphate + 6-Phospho-D-gluconate <=> Nicotinamide adenine dinucleotide phosphate - reduced + CO2, carbon dioxide + Ribulose 5-phosphate | chloroplast | 1.1.1.44 | LOC100856973 | -

Genes: LOC100304292, lcl_NC_050096.1_prot_NP_001169871.1_2705, lcl_NC_050105.1_prot_NP_001352992.1_1941, LOC100856973, LOC100285593, LOC100285843